Pyrimidine catabolism in Blautia nov ERR1022339
Subsystem of AGORA2 Blautia nov ERR1022339, a genome-scale metabolic model of Blautia nov ERR1022339, version 2.01. It holds 8 reactions and 7 genes.

1. Cytidine Deaminase (CYTD), EC 3.5.4.5
   Cytidine + H2O + H+ → Ammonium + Uridine  (cytosol)
   Genes: ERR1022339.contigs.RAST.CDS.4
   Rhea 16072; KEGG R01878; MetaNetX MNXR97039

2. Pyrimidine-Nucleoside Phosphorylase (Uracil) (PYNP2r), EC 2.4.2.2, 2.4.2.3
   phosphate + Uridine ⇌ alpha-D-Ribose 1-phosphate + uracil  (cytosol)
   Genes: ERR1022339.contigs.RAST.CDS.913 or ERR1022339.contigs.RAST.CDS.3
   Rhea 24391; KEGG R01876; MetaNetX MNXR103377

3. DCMP Deaminase (DCMPDA), EC 3.5.4.12
   dCMP + H2O + H+ ⇌ dUMP + Ammonium  (cytosol)
   Genes: ERR1022339.contigs.RAST.CDS.1398
   Rhea 22927; KEGG R01663; MetaNetX MNXR97185

4. Deoxycytidine Deaminase (DCYTD), EC 3.5.4.5
   Deoxycytidine + H2O + H+ → Deoxyuridine + Ammonium  (cytosol)
   Genes: ERR1022339.contigs.RAST.CDS.4
   Rhea 13436; KEGG R02485; MetaNetX MNXR97207

5. Dihydropyrimidinase (5, 6-Dihydrouracil) (DHPM1), EC 3.5.2.2
   5,6-dihydrouracil + H2O → N-carbamoyl-beta-alaninate + H+  (cytosol)
   Genes: ERR1022339.contigs.RAST.CDS.3515
   Rhea 16124; KEGG R02269; MetaNetX MNXR97432

6. Dihydropyrimidinase (Dihydrothymine) (DHPM2), EC 3.5.2.2
   5,6-dihydrothymine + H2O → 3-Ureidoisobutyrate + H+  (cytosol)
   Genes: ERR1022339.contigs.RAST.CDS.3515
   MetaNetX MNXR97433

7. DUTP Diphosphatase (DUTPDP), EC 3.6.1.-, 3.6.1.23, 3.6.1.9
   dUTP + H2O → dUMP + H+ + Diphosphate  (cytosol)
   Genes: ERR1022339.contigs.RAST.CDS.3433
   Rhea 10251; KEGG R02100; MetaNetX MNXR97822

8. P1,P4-Bis(5-nucleosyl)-tetraphosphate nucleotidohydrolase (UP4GH), EC 3.6.1.17
   H2O + P1,P4-Bis(5-uridyl) tetraphosphate; UppppU ⇌ 2 H+ + UMP + UTP  (cytosol)
   Genes: ERR1022339.contigs.RAST.CDS.2511
   MetaNetX MNXR73713